Toluene degradation in Lactobacillus plantarum (strain JDM1)
Subsystem of Path2Models BMID000000141915, a genome-scale metabolic model of Lactobacillus plantarum (strain JDM1). It holds 1 reaction and 2 genes.
The model assigns no subsystems; reactions are grouped by the KEGG pathway of their KEGG reaction, so a group may be only a fragment of its pathway. Arrows are two-way because the pipeline did not curate directions.

- H(+) + NADH(2-) + benzaldehyde <=> benzyl alcohol + NAD(+) in the intracellular. Aromatic alcohol:NAD+ oxidoreductase (EC 1.1.1.1, 1.1.1.245, 1.1.1.90), encoded by JDM1_2435 or MetaCyc_GHFY_2509_MONOMER.